Pentose and glucuronate interconversions in Anaeromassilibacillus sp. An172 (metagenomic species pangenome msp_1335)
Subsystem of Gut microbiome atlas model msp_1335, a genome-scale metabolic model of Anaeromassilibacillus sp. An172 (metagenomic species pangenome msp_1335). It holds 14 reactions.
The model file names no subsystems; reactions are grouped by the subsystem or pathway that their identifiers have in BiGG, VMH, KEGG or MetaCyc, so a group may be only a fragment of its pathway.

1. 2,5-dioxopentanoate:NADP+ 5-oxidoreductase (rxn00196), EC 1.2.1.26
   H2O + NADP + 2,5-Dioxopentanoate → NADPH + 2-Oxoglutarate + 2 H+  (cytosol)

2. UTP:alpha-D-glucose-1-phosphate uridylyltransferase (rxn00213), EC 2.7.7.9
   UTP + Glucose-1-phosphate ⇌ PPi + UDP-glucose  (cytosol)

3. UDPglucose:NAD+ oxidoreductase (rxn00211), EC 1.1.1.22
   H2O + 2 NAD + UDP-glucose → 2 NADH + 3 H+ + UDPglucuronate  (cytosol)

4. D-Ribitol-5-phosphate:NADP+ 2-oxidoreductase (rxn01113), EC 1.1.1.137
   NADP + Ribitol 5-phosphate ⇌ NADPH + H+ + D-Ribulose5-phosphate  (cytosol)

5. D-Altronate hydro-lyase (rxn01122), EC 4.2.1.7
   D-Altronate → H2O + 2-keto-3-deoxygluconate  (cytosol)

6. 2-Dehydro-3-deoxy-D-gluconate:NAD+ 5-oxidoreductase (rxn01124), EC 1.1.1.125, 1.1.1.127
   NADH + H+ + 2,5-Diketo-3-deoxy-D-gluconate → NAD + 2-keto-3-deoxygluconate  (cytosol)

7. ATP:D-xylulose 5-phosphotransferase (rxn01199), EC 2.7.1.17
   ATP + D-Lyxulose → ADP + D-Xylulose5-phosphate  (cytosol)

8. L-Arabitol:NAD+ 1-oxidoreductase (rxn01290), EC 1.1.1.21
   NADH + H+ + L-Arabinose → NAD + L-Lyxitol  (cytosol)

9. L-Arabitol:NADP+ 1-oxidoreductase (rxn01291), EC 1.1.1.21
   NADPH + H+ + L-Arabinose → NADP + L-Lyxitol  (cytosol)

10. L-Arabinose ketol-isomerase (rxn01292), EC 5.3.1.4
   L-Arabinose ⇌ L-Ribulose  (cytosol)

11. Xylitol:NADP+ 4-oxidoreductase (L-xylulose-forming) (rxn01392), EC 1.1.1.10
   NADPH + H+ + L-Lyxulose → NADP + Xylitol  (cytosol)

12. D-Altronate:NAD+ 3-oxidoreductase (rxn01857), EC 1.1.1.58
   NAD + D-Altronate ⇌ NADH + H+ + D-Tagaturonate  (cytosol)

13. CTP:D-ribitol-5-phosphate cytidylyltransferase (rxn02089), EC 2.7.7.40
   CTP + Ribitol 5-phosphate ⇌ PPi + CDP-ribitol  (cytosol)

14. rxn05122, EC 3.2.1.67
   H2O + Digalacturonate → 2 D-Galacturonate  (cytosol)